CS_bin_20_pep (JianfengLiu1/Biohydrogen_GEMs_iMeta): Transport
Organism: an organism or community that the file does not name
60 reactions and 43 genes.
The model file names no subsystems; reactions are grouped by the subsystem or pathway that their identifiers have in BiGG, VMH, KEGG or MetaCyc, so a group may be only a fragment of its pathway.

1. 3  AMP transport inout via proton symport
   3 AMP [extracellular space] + H+ [extracellular space] => 3 AMP [cytosol] + H+ [cytosol]
   MetaNetX MNXR94856

2. MNXR68734
   4-Hydroxy-benzyl alcohol [extracellular space] <=> 4-Hydroxy-benzyl alcohol [cytosol]

3. L-alanine transport via ABC system
   L-Alanine [extracellular space] + ATP [cytosol] + H2O [cytosol] => ADP [cytosol] + L-Alanine [cytosol] + H+ [cytosol] + Phosphate [cytosol]
   Genes: CS_bin_20_GM000157 or (CS_bin_20_GM000954 and CS_bin_20_GM001878)
   MetaNetX MNXR95703

4. Arsenite transport via diffusion (extracellular to cytoplasm)
   Arsenite [cytosol] <=> Arsenite [extracellular space]

5. L-aspartate transport via ABC system, EC 3.6.3.21
   L-Aspartate [extracellular space] + ATP [cytosol] + H2O [cytosol] => ADP [cytosol] + L-Aspartate [cytosol] + H+ [cytosol] + Phosphate [cytosol]
   Genes: CS_bin_20_GM000157
   Rhea 29039, 29040; MetaNetX MNXR96103

6. Benzaldehyde transport
   Benzaldehyde [cytosol] <=> Benzaldehyde [extracellular space]

7. Calcium efflux  via ABC system, EC 3.6.3.8
   ATP [cytosol] + Calcium [cytosol] + H2O [cytosol] => ADP [cytosol] + Calcium [extracellular space] + H+ [cytosol] + Phosphate [cytosol]
   Genes: CS_bin_20_GM001006
   Rhea 18105, 18106; MetaNetX MNXR96435

8. Methanethiol diffusion
   Methanethiol [extracellular space] <=> Methanethiol [cytosol]
   MetaNetX MNXR96663

9. COAt
   CoA [extracellular space] <=> CoA [cytosol]
   MetaNetX MNXR96815

10. L-cysteine transport via ABC system, EC 3.6.3.21
   ATP [cytosol] + L-Cysteine [extracellular space] + H2O [cytosol] => ADP [cytosol] + L-Cysteine [cytosol] + H+ [cytosol] + Phosphate [cytosol]
   Genes: CS_bin_20_GM000157
   Rhea 29783, 29784; MetaNetX MNXR97025

11. Major Facilitator(MFS) TCDB:2.A.1.14.6
   Chloride [extracellular space] <=> Chloride [cytosol]
   Rhea 29823, 29824; MetaNetX MNXR96797

12. Iron (III) transport via ABC system, EC 3.6.3.30
   ATP [cytosol] + Iron (Fe3+) [extracellular space] + H2O [cytosol] => ADP [cytosol] + Iron (Fe3+) [cytosol] + H+ [cytosol] + Phosphate [cytosol]
   Genes: CS_bin_20_GM000141 or CS_bin_20_GM000646 or CS_bin_20_GM000903 or CS_bin_20_GM000904 or CS_bin_20_GM001168 or CS_bin_20_GM001230 or (CS_bin_20_GM000903 and CS_bin_20_GM000904) or (CS_bin_20_GM000903 and CS_bin_20_GM001230) or (CS_bin_20_GM000904 and CS_bin_20_GM001168) or (CS_bin_20_GM000904 and CS_bin_20_GM001230) or (CS_bin_20_GM001168 and CS_bin_20_GM001230) or (CS_bin_20_GM000903 and CS_bin_20_GM000904 and CS_bin_20_GM001230) or (CS_bin_20_GM000904 and CS_bin_20_GM001168 and CS_bin_20_GM001230)
   Rhea 12332, 12333; MetaNetX MNXR99525

13. FEexchange
   Iron (Fe3+) [extracellular space] <=> Iron (Fe3+) [cytosol]

14. Iron  III  dicitrate transport via ABC system
   ATP [cytosol] + 2 Citrate [extracellular space] + Iron (Fe3+) [extracellular space] + H2O [cytosol] => ADP [cytosol] + 2 Citrate [cytosol] + Iron (Fe3+) [cytosol] + H+ [cytosol] + Phosphate [cytosol]
   Genes: (CS_bin_20_GM001232 and CS_bin_20_GM001877) or (CS_bin_20_GM001875 and CS_bin_20_GM001877) or (CS_bin_20_GM001232 and CS_bin_20_GM001876 and CS_bin_20_GM001877) or (CS_bin_20_GM001875 and CS_bin_20_GM001876 and CS_bin_20_GM001877)
   MetaNetX MNXR99538

15. Folate transport via proton simport
   Folate [extracellular space] + H+ [extracellular space] => Folate [cytosol] + H+ [cytosol]
   MetaNetX MNXR99612

16. Formate transport in via proton symport
   Formate [extracellular space] + H+ [extracellular space] => Formate [cytosol] + H+ [cytosol]
   Genes: CS_bin_20_GM001827
   MetaNetX MNXR99621

17. Glucose 1 phosphate transport via phosphate antiport
   D-Glucose 1-phosphate [extracellular space] + 2 Phosphate [cytosol] => D-Glucose 1-phosphate [cytosol] + 2 Phosphate [extracellular space]
   MetaNetX MNXR99848

18. L-glutamine transport via ABC system, EC 3.6.3.21
   ATP [cytosol] + L-Glutamine [extracellular space] + H2O [cytosol] => ADP [cytosol] + L-Glutamine [cytosol] + H+ [cytosol] + Phosphate [cytosol]
   Genes: CS_bin_20_GM000157
   Rhea 29895, 29896; MetaNetX MNXR100258

19. L-glutamate transport via ABC system, EC 3.6.3.21
   ATP [cytosol] + L-Glutamate [extracellular space] + H2O [cytosol] => ADP [cytosol] + L-Glutamate [cytosol] + H+ [cytosol] + Phosphate [cytosol]
   Genes: CS_bin_20_GM000157
   Rhea 29035, 29036; MetaNetX MNXR100299

20. Glutathione transport
   ATP [cytosol] + Reduced glutathione [extracellular space] + H2O [cytosol] => ADP [cytosol] + Reduced glutathione [cytosol] + H+ [cytosol] + Phosphate [cytosol]
   Genes: CS_bin_20_GM000157 or CS_bin_20_GM000697

21. H2s transport (diffusion)
   Hydrogen sulfide [cytosol] <=> Hydrogen sulfide [extracellular space]
   Genes: none (spontaneous)
   MetaNetX MNXR100494

22. Hydrogen transport
   Hydrogen [cytosol] <=> Hydrogen [extracellular space]
   MetaNetX MNXR100495

23. L-histidine transport via ABC system, EC 3.6.3.21
   ATP [cytosol] + H2O [cytosol] + L-Histidine [extracellular space] => ADP [cytosol] + H+ [cytosol] + L-Histidine [cytosol] + Phosphate [cytosol]
   Genes: CS_bin_20_GM000157
   Rhea 29891, 29892; MetaNetX MNXR100644

24. Hydroxymethl pyrimidine phosphate ABC transport
   4-Amino-5-hydroxymethyl-2-methylpyrimidine [extracellular space] + ATP [cytosol] + H2O [cytosol] => 4-Amino-5-hydroxymethyl-2-methylpyrimidine [cytosol] + ADP [cytosol] + H+ [cytosol] + Phosphate [cytosol]
   Genes: CS_bin_20_GM000023

25. L-isoleucine transport via ABC system
   ATP [cytosol] + H2O [cytosol] + L-Isoleucine [extracellular space] => ADP [cytosol] + H+ [cytosol] + L-Isoleucine [cytosol] + Phosphate [cytosol]
   Genes: CS_bin_20_GM000157 or (CS_bin_20_GM000954 and CS_bin_20_GM001878)
   Rhea 29819, 29820; MetaNetX MNXR100821

26. Potassium transport via uniport (facilitated diffusion)
   Potassium [extracellular space] <=> Potassium [cytosol]
   Genes: CS_bin_20_GM001617
   Rhea 29463, 29464; MetaNetX MNXR100950

27. L-leucine transport via ABC system
   ATP [cytosol] + H2O [cytosol] + L-Leucine [extracellular space] => ADP [cytosol] + H+ [cytosol] + L-Leucine [cytosol] + Phosphate [cytosol]
   Genes: CS_bin_20_GM000157 or (CS_bin_20_GM000954 and CS_bin_20_GM001878)
   Rhea 29807, 29808; MetaNetX MNXR101054

28. L-leucine transport in via sodium symport
   L-Leucine [periplasm] + Sodium [periplasm] <=> L-Leucine [cytosol] + Sodium [cytosol]
   Rhea 29263, 29264; MetaNetX MNXR101056

29. D-methionine transport via ABC system
   ATP [cytosol] + H2O [cytosol] + D-Methionine [extracellular space] => ADP [cytosol] + H+ [cytosol] + D-Methionine [cytosol] + Phosphate [cytosol]
   Genes: CS_bin_20_GM000157
   Rhea 29767, 29768; MetaNetX MNXR101472

30. L-methionine transport via ABC system
   ATP [cytosol] + H2O [cytosol] + L-Methionine [extracellular space] => ADP [cytosol] + H+ [cytosol] + L-Methionine [cytosol] + Phosphate [cytosol]
   Genes: CS_bin_20_GM000157
   Rhea 29779, 29780; MetaNetX MNXR101489

31. Magnesium transport in/out via permease (no H+)
   Magnesium [cytosol] <=> Magnesium [extracellular space]
   Genes: CS_bin_20_GM000780 or CS_bin_20_GM001298
   Rhea 29827, 29828; MetaNetX MNXR101507

32. Manganese transport via ABC system, EC 3.6.3.35
   ATP [cytosol] + H2O [cytosol] + Manganese [extracellular space] => ADP [cytosol] + H+ [cytosol] + Manganese [cytosol] + Phosphate [cytosol]
   Genes: CS_bin_20_GM001951 or (CS_bin_20_GM001131 and CS_bin_20_GM001569)
   Rhea 17365, 17366; MetaNetX MNXR101680

33. Methanesulfonate transport via ABC system
   ATP [cytosol] + H2O [cytosol] + Methanesulfonate [extracellular space] => ADP [cytosol] + H+ [cytosol] + Methanesulfonate [cytosol] + Phosphate [cytosol]
   Genes: CS_bin_20_GM000347
   MetaNetX MNXR101741

34. Sodium proton antiporter (H:NA is 2)
   2 H+ [extracellular space] + Sodium [cytosol] => 2 H+ [cytosol] + Sodium [extracellular space]
   Genes: CS_bin_20_GM000087 and CS_bin_20_GM001362
   Rhea 29251, 29252; MetaNetX MNXR101915

35. Nitrite transport in via proton symport, reversible
   H+ [extracellular space] + Nitrite [extracellular space] => H+ [cytosol] + Nitrite [cytosol]
   MetaNetX MNXR101984

36. Phosphate transport via ABC system, EC 3.6.3.27
   ATP [cytosol] + H2O [cytosol] + Phosphate [extracellular space] => ADP [cytosol] + H+ [cytosol] + 2 Phosphate [cytosol]
   Genes: CS_bin_20_GM000260 or (CS_bin_20_GM000260 and CS_bin_20_GM000261 and CS_bin_20_GM001482)
   Rhea 24440, 24441; MetaNetX MNXR102870

37. Inorganic diphosphatase (sodium translocation)
   H2O [cytosol] + Sodium [cytosol] + Diphosphate [cytosol] => H+ [cytosol] + Sodium [extracellular space] + 2 Phosphate [cytosol]
   Genes: CS_bin_20_GM001640
   MetaNetX MNXR103072

38. L-proline transport via ABC system
   ATP [cytosol] + H2O [cytosol] + L-Proline [extracellular space] => ADP [cytosol] + H+ [cytosol] + Phosphate [cytosol] + L-Proline [cytosol]
   Genes: CS_bin_20_GM000157
   Rhea 29815, 29816; MetaNetX MNXR103210

39. Putrescine transport via ABC system, EC 3.6.3.31
   ATP [cytosol] + H2O [cytosol] + Putrescine [extracellular space] => ADP [cytosol] + H+ [cytosol] + Phosphate [cytosol] + Putrescine [cytosol]
   Genes: CS_bin_20_GM000141 or CS_bin_20_GM001043
   Rhea 29995, 29996; MetaNetX MNXR103338

40. Riboflavin transport in via proton symport
   H+ [extracellular space] + Riboflavin C17H20N4O6 [extracellular space] => H+ [cytosol] + Riboflavin C17H20N4O6 [cytosol]
   MetaNetX MNXR104030

41. SKMt2
   H+ [extracellular space] + Shikimate [extracellular space] => H+ [cytosol] + Shikimate [cytosol]
   Rhea 28971, 28972; MetaNetX MNXR104393

42. Sulfate transport via ABC system, EC 3.6.3.25
   ATP [cytosol] + H2O [cytosol] + Sulfate [extracellular space] => ADP [cytosol] + H+ [cytosol] + Phosphate [cytosol] + Sulfate [cytosol]
   Genes: CS_bin_20_GM000979 or CS_bin_20_GM001043 or (CS_bin_20_GM000141 and CS_bin_20_GM001042)
   Rhea 10192, 10193; MetaNetX MNXR104655

43. Taurine transport via ABC system, EC 3.6.3.36
   ATP [cytosol] + H2O [cytosol] + Taurine [extracellular space] => ADP [cytosol] + H+ [cytosol] + Phosphate [cytosol] + Taurine [cytosol]
   Genes: CS_bin_20_GM000346 or CS_bin_20_GM000347
   Rhea 14613, 14614; MetaNetX MNXR104732

44. Thiamine transport via ABC system
   ATP [cytosol] + H2O [cytosol] + Thiamin [extracellular space] => ADP [cytosol] + H+ [cytosol] + Phosphate [cytosol] + Thiamin [cytosol]
   Genes: CS_bin_20_GM000023
   MetaNetX MNXR138862

45. UMP transport in via proton symport
   H+ [extracellular space] + UMP [extracellular space] => H+ [cytosol] + UMP [cytosol]
   MetaNetX MNXR105126

46. L-valine transport via ABC system
   ATP [cytosol] + H2O [cytosol] + L-Valine [extracellular space] => ADP [cytosol] + H+ [cytosol] + Phosphate [cytosol] + L-Valine [cytosol]
   Genes: CS_bin_20_GM000157 or (CS_bin_20_GM000954 and CS_bin_20_GM001878)
   Rhea 29803, 29804; MetaNetX MNXR105187

47. Xanthine transport in via proton symport
   H+ [extracellular space] + Xanthine [extracellular space] => H+ [cytosol] + Xanthine [cytosol]
   Genes: CS_bin_20_GM000391
   Rhea 29663, 29664; MetaNetX MNXR105227

48. Zinc transport via ABC system, EC 3.6.3.5
   ATP [cytosol] + H2O [cytosol] + Zinc [extracellular space] => ADP [cytosol] + H+ [cytosol] + Phosphate [cytosol] + Zinc [cytosol]
   Genes: CS_bin_20_GM000566 or (CS_bin_20_GM001131 and CS_bin_20_GM001569)
   Rhea 29795, 29796; MetaNetX MNXR105281

49. Ferredoxin:NAD oxidoreductase ( 2 protons traslocation)
   Ferredoxin (reduced form 4:2) [cytosol] + 3 H+ [cytosol] + NAD+ [cytosol] <=> Ferredoxin (oxidized form 4:2) [cytosol] + 2 H+ [extracellular space] + NADH [cytosol]

50. ADD_xyl
   Diphosphate [extracellular space] + H+ [extracellular space] => Diphosphate [cytosol] + H+ [cytosol]

51. PIexchange
   Phosphate [extracellular space] <=> Phosphate [cytosol]

52. D-fructose transport via PEP:Pyr PTS
   D-Fructose [extracellular space] + Phosphoenolpyruvate [cytosol] => D-Fructose 1-phosphate [cytosol] + Pyruvate [cytosol]

53. Acetoin transport via ABC system
   R Acetoin [extracellular space] + ATP [cytosol] + H2O [cytosol] => R Acetoin [cytosol] + ADP [cytosol] + H+ [cytosol] + Phosphate [cytosol]
   Genes: CS_bin_20_GM000035 or CS_bin_20_GM001346
   MetaNetX MNXR95424

54. Acetoin efflux  via ABC system
   R Acetoin [cytosol] + ATP [cytosol] + H2O [cytosol] => R Acetoin [extracellular space] + ADP [cytosol] + H+ [cytosol] + Phosphate [cytosol]
   Genes: CS_bin_20_GM000035
   MetaNetX MNXR95425

55. Citrate transport in via Ni complex
   Citrate [extracellular space] + H+ [extracellular space] + Nickel [extracellular space] => Citrate [cytosol] + H+ [cytosol] + Nickel [cytosol]
   MetaNetX MNXR96742

56. Nickel transport in/out via permease(noH+)
   Nickel [cytosol] <=> Nickel [extracellular space]
   Genes: CS_bin_20_GM000780
   Rhea 29831, 29832; MetaNetX MNXR101958

57. Cobalt (Co+2) transport via diffusion (extracellular to cytoplasm)
   Co2+ [cytosol] <=> Co2+ [extracellular space]
   Genes: CS_bin_20_GM000780
   Rhea 28578, 28579; MetaNetX MNXR96821

58. Cobalt transport via ABC system
   ATP [cytosol] + Co2+ [extracellular space] + H2O [cytosol] => ADP [cytosol] + Co2+ [cytosol] + H+ [cytosol] + Phosphate [cytosol]
   Genes: CS_bin_20_GM000023 or CS_bin_20_GM000334 or (CS_bin_20_GM000332 and CS_bin_20_GM000607)
   Rhea 32779, 32780; MetaNetX MNXR96862

59. Copper transport via ABC system, EC 3.6.3.4
   ATP [cytosol] + Copper [extracellular space] + H2O [cytosol] => ADP [cytosol] + Copper [cytosol] + H+ [cytosol] + Phosphate [cytosol]
   Genes: CS_bin_20_GM000037 or CS_bin_20_GM001083
   Rhea 10376, 10377; MetaNetX MNXR96952

60. Copper export via ATPase, EC 3.6.3.4
   ATP [cytosol] + Copper [cytosol] + H2O [cytosol] => ADP [cytosol] + Copper [extracellular space] + H+ [cytosol] + Phosphate [cytosol]
   Genes: CS_bin_20_GM001083
   Rhea 10376, 10377; MetaNetX MNXR96950

Genes: CS_bin_20_GM000035, CS_bin_20_GM001346, CS_bin_20_GM000157, CS_bin_20_GM000954, CS_bin_20_GM001878, CS_bin_20_GM001006, CS_bin_20_GM000780, CS_bin_20_GM000023, CS_bin_20_GM000334, CS_bin_20_GM000332, CS_bin_20_GM000607, CS_bin_20_GM000037, CS_bin_20_GM001083, CS_bin_20_GM000141, CS_bin_20_GM000646, CS_bin_20_GM000903, CS_bin_20_GM000904, CS_bin_20_GM001168, CS_bin_20_GM001230, CS_bin_20_GM001232, CS_bin_20_GM001877, CS_bin_20_GM001875, CS_bin_20_GM001876, CS_bin_20_GM001827, CS_bin_20_GM000697, CS_bin_20_GM001617, CS_bin_20_GM001298, CS_bin_20_GM001951, CS_bin_20_GM001131, CS_bin_20_GM001569, CS_bin_20_GM000347, CS_bin_20_GM000087, CS_bin_20_GM001362, CS_bin_20_GM000260, CS_bin_20_GM000261, CS_bin_20_GM001482, CS_bin_20_GM001640, CS_bin_20_GM001043, CS_bin_20_GM000979, CS_bin_20_GM001042, CS_bin_20_GM000346, CS_bin_20_GM000391, CS_bin_20_GM000566